Pyruvate metabolism in an organism or community that the file does not name
Subsystem of GCF_019130895.1 (pascalaldo/bigg_models_data), a genome-scale metabolic model of an organism or community that the file does not name. It holds 14 reactions and 27 genes.
The model file names no subsystems; reactions are grouped by the subsystem or pathway that their identifiers have in BiGG, VMH, KEGG or MetaCyc, so a group may be only a fragment of its pathway.

reaction | equation | compartment | EC | gene rule | PMID
Acetate kinase | Acetate + ATP <-> Acetyl phosphate + ADP | cytosol | 2.7.2.1, 2.7.2.15 | CLOINNGCF_019130895_19820 | -
Phosphotransacetylase | Acetyl-CoA + Phosphate <-> Acetyl phosphate + Coenzyme A | cytosol | 2.3.1.8 | CLOINNGCF_019130895_17615 | -
Lactate racemase | L-Lactate <-> D-Lactate | cytosol | 5.1.2.1 | CLOINNGCF_019130895_07255 | -
D-lactate dehydrogenase | D-Lactate + Nicotinamide adenine dinucleotide <-> H+ + Nicotinamide adenine dinucleotide - reduced + Pyruvate | cytosol | 1.1.1.28 | CLOINNGCF_019130895_00325 or CLOINNGCF_019130895_14295 | -
Pyruvate formate lyase | Coenzyme A + Pyruvate -> Acetyl-CoA + Formate | cytosol | 2.3.1.54 | CLOINNGCF_019130895_07410 or CLOINNGCF_019130895_07415 or CLOINNGCF_019130895_08555 or (CLOINNGCF_019130895_07630 and CLOINNGCF_019130895_07635) or (CLOINNGCF_019130895_08560 and CLOINNGCF_019130895_13545) or (CLOINNGCF_019130895_08560 and CLOINNGCF_019130895_24525) or (CLOINNGCF_019130895_13540 and CLOINNGCF_019130895_14790) | -
Acetaldehyde dehydrogenase (acetylating) | Acetaldehyde + Coenzyme A + Nicotinamide adenine dinucleotide <-> Acetyl-CoA + H+ + Nicotinamide adenine dinucleotide - reduced | cytosol | 1.2.1.10 | CLOINNGCF_019130895_17050 or CLOINNGCF_019130895_23730 | -
Pyruvate flavodoxin oxidoreductase | Coenzyme A + Flavodoxin (oxidized) - obsolete + H+ + Pyruvate -> Acetyl-CoA + CO2 + Flavodoxin (reduced) - obsolete | cytosol | 1.2.7.-, 1.2.7.1 | CLOINNGCF_019130895_07555 | -
Sodium transport out via ABC system | ATP [cytosol] + H2O [cytosol] + Sodium [cytosol] -> ADP [cytosol] + H+ [cytosol] + Sodium [extracellular space] + Phosphate [cytosol] | several | 3.6.3.15, 3.6.3.7 | CLOINNGCF_019130895_09670 or (CLOINNGCF_019130895_04625 and CLOINNGCF_019130895_04630 and CLOINNGCF_019130895_04635) | -
Oxaloacetate decarboxylase | H+ + Oxaloacetate -> CO2 + Pyruvate | cytosol | 1.1.1.38, 1.1.1.40, 4.1.1.3 | CLOINNGCF_019130895_05165 | -
PANO | H2O + Methylglyoxal + Nicotinamide adenine dinucleotide -> 2 H+ + Nicotinamide adenine dinucleotide - reduced + Pyruvate | cytosol | - | CLOINNGCF_019130895_21570 | -
Alcohol dehydrogenase  reverse rxn  acetaldehyde   ethanol | Acetaldehyde + H+ + Nicotinamide adenine dinucleotide - reduced <-> Ethanol + Nicotinamide adenine dinucleotide | cytosol | 1.1.1.1, 1.1.1.71 | CLOINNGCF_019130895_17050 | -
Alcohol dehydrogenase (ethanol) | Ethanol + Nicotinamide adenine dinucleotide <-> Acetaldehyde + H+ + Nicotinamide adenine dinucleotide - reduced | cytosol | 1.1.1.1, 1.1.1.71 | CLOINNGCF_019130895_23730 | -
MLG | Reduced glutathione + H+ + Methylglyoxal -> S-lactoyl-glutathione | cytosol | - | CLOINNGCF_019130895_08310 or CLOINNGCF_019130895_10765 | -
SLGH | H2O + S-lactoyl-glutathione -> Reduced glutathione + 2 H+ + D-Lactate | cytosol | - | CLOINNGCF_019130895_02250 | -

Genes: CLOINNGCF_019130895_17050, CLOINNGCF_019130895_23730, CLOINNGCF_019130895_19820, CLOINNGCF_019130895_00325, CLOINNGCF_019130895_14295, CLOINNGCF_019130895_07255, CLOINNGCF_019130895_08310, CLOINNGCF_019130895_10765, CLOINNGCF_019130895_09670, CLOINNGCF_019130895_04625, CLOINNGCF_019130895_04630, CLOINNGCF_019130895_04635, CLOINNGCF_019130895_05165, CLOINNGCF_019130895_21570, CLOINNGCF_019130895_07410, CLOINNGCF_019130895_07415, CLOINNGCF_019130895_08555, CLOINNGCF_019130895_07630, CLOINNGCF_019130895_07635, CLOINNGCF_019130895_08560, CLOINNGCF_019130895_13545, CLOINNGCF_019130895_24525, CLOINNGCF_019130895_13540, CLOINNGCF_019130895_14790, CLOINNGCF_019130895_07555, CLOINNGCF_019130895_17615, CLOINNGCF_019130895_02250